657318.4 (emmamglass/PATHGENN): Purine metabolism
Organism: Agathobacter rectalis DSM 17629
69 reactions and 82 genes.
The model file names no subsystems; reactions are grouped by the subsystem or pathway that their identifiers have in BiGG, VMH, KEGG or MetaCyc, so a group may be only a fragment of its pathway.
Gene identifiers with a prefix, such as ert:EUR_20150, appear to be sequence matches in KEGG and can belong to other species.

reaction | equation | compartment | EC | gene rule | PMID
rxn35429_c: Adenylate Cyclase, Nucleus | ATP → cAMP + PPi + H+ | cytosol | 4.6.1.1 | ert:EUR_20150 or scl:sce3998 or rga:RGR602_CH00817 or ter:Tery_3412 or lbo:LBWT_16550 or len:LEP3755_10520 or sat:SYN_01428 or cap:CLDAP_05270 or arp:NIES39_E02730 or dba:Dbac_0632 or rhl:LPU83_pLPU83d0820 or aba:Acid345_2395 or mgin:FRZ54_06455 or blq:L21SP5_03320 or lfs:HFV01_24045 or doe:DENOEST_3359 or bof:FQV39_14950 or dsf:UWK_00157 | -
rxn35443_c: Guanylate Cyclase, Nucleus | GTP → cGMP + PPi + H+ | cytosol | 4.6.1.1, 4.6.1.2 | ert:EUR_20150 or scl:sce3998 or rga:RGR602_CH00817 or ter:Tery_3412 or lbo:LBWT_16550 or len:LEP3755_10520 or sat:SYN_01428 or cap:CLDAP_05270 or arp:NIES39_E02730 or dba:Dbac_0632 or rhl:LPU83_pLPU83d0820 or aba:Acid345_2395 or mgin:FRZ54_06455 or blq:L21SP5_03320 or lfs:HFV01_24045 or doe:DENOEST_3359 or bof:FQV39_14950 or dsf:UWK_00157 | -
rxn38233_c: 3.6.4.9-RXN | H2O + ATP → ADP + Phosphate + H+ | cytosol | 3.6.1.15, 3.6.1.3, 3.6.1.5 | aaxa:NCTC10138_00241 or ert:EUR_02270 or arf:AR1Y2_1817 or kzo:NCTC404_01161 or fae:FAES_pFAES01112 or afl:Aflv_1218 or dvl:Dvul_0060 | -
rxn33193_c: Gtp Diphosphokinase | ATP + GTP ⇌ Guanosine 5'-triphosphate,3'-diphosphate + AMP + 2 H+ | cytosol | 2.7.6.5 | ere:EUBREC_2931 or ere:EUBREC_2563 or ere:EUBREC_1062 | -
rxn33412_c: Guanosine-5'-Triphosphate,3'-Diphosphate Pyrophosphatase | H2O + Guanosine 5'-triphosphate,3'-diphosphate → Phosphate + H+ + Guanosine 3',5'-bis(diphosphate) | cytosol | 3.6.1.11, 3.6.1.40 | thet:F1847_00030 | -
rxn33062_c: Guanosine-3',5'-bis(diphosphate) 3'-pyrophosphohydrolase | Guanosine 3',5'-bis(diphosphate) + H2O → GDP + PPi | cytosol | 3.1.7.2 | ere:EUBREC_2931 | -
rxn28560_c: Adp-Ribose Pyrophosphatase | ADPribose + H2O → AMP + 2 H+ + ribose-5-phosphate | cytosol | 3.6.1.-, 3.6.1.13, 3.6.1.21 | bpb:bpr_I0221 or ert:EUR_17930 | -
rxn32969_c: Hypoxanthine Phosphoribosyltransferase | HYXN + PRPP → IMP + PPi + H+ | cytosol | 2.4.2.8 | ere:EUBREC_0534 | -
rxn27686_c: ADENYLOSUCCINATE-SYNTHASE-RXN | GTP + L-Aspartate + IMP → Phosphate + GDP + 2 H+ + Adenylosuccinate | cytosol | 6.3.4.4 | ert:EUR_18370 or ere:EUBREC_1087 | -
rxn27708_c: 6-N-(1,2-dicarboxyethyl)AMP AMP-lyase | Adenylosuccinate ⇌ AMP + Fumarate | cytosol | 4.3.2.2 | ert:EUR_09340 | -
rxn35698_c: 6-N-(1,2-Dicarboxyethyl)Amp Amp-Lyase | SAICAR ⇌ Fumarate + AICAR | cytosol | 4.3.2.2 | ert:EUR_09340 | -
rxn27692_c: 10-Formyltetrahydrofolate:5'-phosphoribosyl-5-amino-4- | 10-Formyltetrahydrofolate + AICAR ⇌ FAICAR + Tetrahydrofolate | cytosol | 2.1.2.3 | ert:EUR_19110 | -
rxn32750_c: Phosphoribosylglycinamide Formyltransferase | 10-Formyltetrahydrofolate + GAR ⇌ H+ + Tetrahydrofolate + N-Formyl-GAR | cytosol | 2.1.2.2 | ert:EUR_21330 | -
rxn32174_c: Phosphoribosylformylglycinamidine Synthase | H2O + ATP + L-Glutamine + N-Formyl-GAR → ADP + Phosphate + L-Glutamate + H+ + 5'-Phosphoribosylformylglycinamidine | cytosol | 6.3.5.3 | hco:LOKO_01542 or ert:EUR_09430 | -
rxn32851_c: Phosphoribosylformylglycinamidine Cyclo-Ligase | 5'-Phosphoribosylformylglycinamidine + ATP ⇌ AIR + ADP + Phosphate + H+ | cytosol | 6.3.3.1 | clt:CM240_2724 or erm:EYR00_11420 or ere:EUBREC_1125 | -
rxn30710_c: IMP 1,2-hydrolase (decyclizing) | FAICAR → H2O + IMP | cytosol | 2.1.2.3, 3.5.4.10 | ert:EUR_19110 or ere:EUBREC_1566 | -
rxn30907_c: 5'-AMP nucleotidase | H2O + IMP ⇌ Phosphate + Inosine | cytosol | 3.1.3.5, 3.1.3.99 | gpa:GPA_27650 or atu:Atu3770 | -
rxn31942_c: Adenosine Deaminase | H2O + H+ + Adenosine ⇌ Inosine + NH3 | cytosol | 3.5.4.4 | ert:EUR_31920 | -
rxn27944_c: IMP dehydrogenase | H2O + NAD + IMP ⇌ NADH + H+ + XMP | cytosol | 1.1.1.205 | ere:EUBREC_2545 | -
rxn27919_c: Gmp Synthetase | ATP + NH3 + XMP → PPi + AMP + 3 H+ + GMP | cytosol | 6.3.4.1, 6.3.5.2 | ert:EUR_02310 or chv:CHELV3228_0390 | -
rxn32176_c: Guanylate Kinase | GMP + ATP + H+ ⇌ ADP + GDP | cytosol | 2.7.4.8 | ert:EUR_10170 or ert:EUR_12480 or ert:EUR_05360 | -
rxn30908_c: 5'-AMP nucleotidase | H2O + GMP ⇌ Phosphate + Guanosine | cytosol | 3.1.3.5 | gpa:GPA_27650 or atu:Atu3770 | -
rxn38134_c: GMP synthase | H2O + ATP + L-Glutamine + XMP → PPi + AMP + L-Glutamate + 3 H+ + GMP | cytosol | 6.3.5.2 | ert:EUR_02310 or chv:CHELV3228_0390 | -
rxn33762_c: Xanthosine 5'-Phosphate Phosphohydrolase | H2O + XMP → Phosphate + Xanthosine | cytosol | 3.1.3.5 | gpa:GPA_27650 or atu:Atu3770 | -
rxn32386_c: Diphosphate 5-Phospho-Alpha-D-Ribosyltransferase | Guanine + PRPP → PPi + H+ + GMP | cytosol | 2.4.2.22, 2.4.2.7, 2.4.2.8 | ere:EUBREC_0534 or ere:EUBREC_2433 or syf:Synpcc7942_2454 or ert:EUR_13470 | -
rxn03039_c: 1-(5'-Phosphoribosyl)-5-Amino-4-Imidazolecarboxamide:Pyrophosphate Phosphoribosyltransferase | 5-Amino-4-imidazolecarboxyamide + PRPP → AICAR + PPi + H+ | cytosol | 2.4.2.7 | ere:EUBREC_2433 or syf:Synpcc7942_2454 | -
rxn33490_c: Sulfate Adenylyltransferase | PPi + APS → ATP + Sulfate | cytosol | 2.7.7.4 | ctyk:CTK_C12920 or tmo:TMO_0687 or ere:EUBREC_2469 or tfu:Tfu_0420 or ert:EUR_26620 or brk:CWS35_01960 or cad:Curi_c25190 or maqu:Maq22A_c18930 or bcee:V568_102001 or rpe:RPE_1761 | -
rxn27688_c: Adenylylsulfate Kinase | ATP + APS ⇌ ADP + 3-phosphoadenylylsulfate + H+ | cytosol | 2.7.1.25 | ctyk:CTK_C12920 or tmo:TMO_0687 or brk:CWS35_01960 or cad:Curi_c25190 or bcee:V568_102001 or rpe:RPE_1761 | -
rxn32917_c: Hypoxanthine:Nad+ Oxidoreductase | H2O + NAD + HYXN ⇌ NADH + H+ + XAN | cytosol | 1.17.1.4 | rob:CK5_30690 | -
rxn33365_c: Xmp:Pyrophosphate Phosphoribosyltransferase | XAN + PRPP → XMP + PPi + H+ | cytosol | 2.4.2.22, 2.4.2.8 | ere:EUBREC_0534 or ert:EUR_13470 | -
rxn31779_c: Xanthine Dehydrogenase | H2O + NAD + XAN ⇌ Urate + NADH + H+ | cytosol | 1.1.1.204, 1.17.1.4 | rob:CK5_30690 | -
rxn33382_c: Xanthosine:Orthophosphate Ribosyltransferase | XAN + Ribose 1-phosphate → Xanthosine + Phosphate | cytosol | 2.4.2.-, 2.4.2.1 | ere:EUBREC_0297 | -
rxn37546_c: Phosphoribosylaminoimidazole-Succinocarboxamide Synthetase | 5'-Phosphoribosyl-4-carboxy-5-aminoimidazole + ATP + L-Aspartate → ADP + Phosphate + 2 H+ + SAICAR | cytosol | 6.3.2.6 | ere:EUBREC_1526 | -
rxn02518_c: 2'-Deoxyinosine-5'-triphosphate pyrophosphohydrolase | dITP + H2O → dIMP + PPi + 2 H+ | cytosol | 3.6.1.-, 3.6.1.19 | pbq:C3V37_07720 or ert:EUR_19690 or ntr:B0W44_04475 | -
rxn01962_c: XTP pyrophosphohydrolase | XTP + H2O → PPi + 2 H+ + XMP | cytosol | 3.6.1.-, 3.6.1.19, 3.6.1.66 | pbq:C3V37_07720 or ert:EUR_19690 or ntr:B0W44_04475 | -
rxn33568_c: GTP diphosphohydrolase (diphosphate-forming) | H2O + GTP → PPi + 2 H+ + GMP | cytosol | 3.6.1.19, 3.6.1.8 | pbq:C3V37_07720 or ert:EUR_19690 or ntr:B0W44_04475 | -
rxn32148_c: Inosine 5'-triphosphate pyrophosphohydrolase | H2O + ITP → PPi + 2 H+ + IMP | cytosol | 3.6.1.-, 3.6.1.19, 3.6.1.8 | pbq:C3V37_07720 or ert:EUR_19690 or ntr:B0W44_04475 | -
rxn37674_c: ATP:carbamate phosphotransferase | ADP + 2 H+ + Carbamoylphosphate → ATP + CO2 + NH3 | cytosol | 2.7.2.2 | ere:EUBREC_2604 | -
rxn05115_c: 5-carboxyamino-1-(5-phospho-D-ribosyl)imidazole carboxymutase | 5'-Phosphoribosyl-4-carboxy-5-aminoimidazole → 5-phosphoribosyl-5-carboxyaminoimidazole + H+ | cytosol | 5.4.99.18 | ert:EUR_26670 | -
rxn35431_c: APS:ATP adenylyltransferase | ATP + APS → AppppA + Sulfate + H+ | cytosol | 2.7.7.53 | pyn:PNA2_1521 | -
rxn00133_c: P1,P4-Bis(5'-Adenosyl)-Tetraphosphate Adenylohydrolase | H2O + AppppA ⇌ ATP + AMP + H+ | cytosol | 3.6.1.17, 3.6.1.61 | tos:Theos_0154 | -
rxn35428_c: ADP:ATP adenylyltransferase | ATP + ADP → Phosphate + H+ + AppppA | cytosol | 2.7.7.53 | pyn:PNA2_1521 | -
rxn28100_c: Glutamine Ribosylpyrophosphate 5-Phosphate Amidotransferase | H2O + L-Glutamine + PRPP → PPi + L-Glutamate + H+ + 5-Phosphoribosylamine | cytosol | 2.4.2.14 | ere:EUBREC_1527 | -
rxn27916_c: Phosphoribosylglycinamide Synthetase | Glycine + 5-Phosphoribosylamine + ATP → GAR + ADP + Phosphate + H+ | cytosol | 6.3.4.13 | ert:EUR_21340 | -
rxn19339_c: 2',3'-Cyclic GMP 3'-nucleotidohydrolase | 2',3'-Cyclic GMP + H2O ⇌ Gp + H+ | cytosol | 3.1.4.16 | ova:OBV_40530 | -
rxn17765_c: 3'-nucleotidase (GMP) | H2O + Gp → Guanosine + Phosphate | cytosol | 3.1.3.6 | ova:OBV_40530 | -
rxn19338_c: 2',3'-Cyclic AMP 3'-nucleotidohydrolase | 2',3'-Cyclic AMP + H2O ⇌ 3'-AMP + H+ | cytosol | 3.1.4.16 | ova:OBV_40530 | -
rxn17763_c: 3'-Adenosine monophosphate phosphohydrolase | H2O + 3'-AMP → Phosphate + Adenosine | cytosol | 3.1.3.6 | ova:OBV_40530 | -
rxn30188_c: Purine Nucleoside Phosphorylase | Phosphate + Adenosine ⇌ Adenine + Ribose 1-phosphate | cytosol | 2.4.2.1 | ere:EUBREC_0297 | -
rxn38024_c: ADENPRIBOSYLTRAN-RXN | Adenine + PRPP → PPi + AMP + H+ | cytosol | 2.4.2.7, 2.4.2.8 | ere:EUBREC_0534 or ere:EUBREC_2433 or syf:Synpcc7942_2454 | -
rxn01859_c: Deoxyadenosine:orthophosphate ribosyltransferase | Adenine + deoxyribose-1-phosphate → Phosphate + Deoxyadenosine | cytosol | 2.4.2.1 | ere:EUBREC_0297 | -
rxn32204_c: Deoxyadenosine Aminohydrolase | Deoxyadenosine + H2O + H+ ⇌ Deoxyinosine + NH3 | cytosol | 3.5.4.4 | ert:EUR_31920 | -
rxn01358_c: Inosine:Phosphate Alpha-D-Ribosyltransferase | HYXN + Ribose 1-phosphate → Phosphate + Inosine | cytosol | 2.4.2.1, 2.4.2.15 | ere:EUBREC_0297 | -
rxn30189_c: Purine Nucleoside Phosphorylase | Guanine + Ribose 1-phosphate → Phosphate + Guanosine | cytosol | 2.4.2.1, 2.4.2.15 | ere:EUBREC_0297 | -
rxn32473_c: Atp:Damp Phosphotransferase | dAMP + ATP + H+ ⇌ dADP + ADP | cytosol | 2.7.4.11, 2.7.4.3 | ere:EUBREC_0438 | -
rxn30428_c: 2'-Deoxyadenosine 5'-diphosphate:oxidized-thioredoxin | ADP + trdrd ⇌ H2O + dADP + trdox | cytosol | 1.17.4.1 | bdo:EL88_08920 | -
rxn35439_c: dATP:pyruvate 2-O-phosphotransferase | Phosphoenolpyruvate + H+ + dADP ⇌ Pyruvate + dATP | cytosol | 2.7.1.40 | ere:EUBREC_3176 | -
rxn35442_c: GTP:pyruvate 2-O-phosphotransferase | GDP + Phosphoenolpyruvate + H+ ⇌ Pyruvate + GTP | cytosol | 2.7.1.40 | ere:EUBREC_3176 | -
rxn35430_c: dATP:pyruvate O2-phosphotransferase | Phosphoenolpyruvate + H+ + dGDP ⇌ Pyruvate + dGTP | cytosol | 2.7.1.40 | ere:EUBREC_3176 | -
rxn01352_c: dGTP triphosphohydrolase | dGTP + H2O ⇌ Deoxyguanosine + Triphosphate + H+ | cytosol | 3.1.5.1 | ert:EUR_27650 | -
rxn32974_c: 2'-Deoxyguanosine 5'-triphosphate diphosphohydrolase | H2O + dGTP → PPi + 2 H+ + dGMP | cytosol | 3.6.1.-, 3.6.1.19 | pbq:C3V37_07720 or ert:EUR_19690 or ntr:B0W44_04475 | -
rxn32939_c: Dgmp Phosphotransferase | dGMP + ATP + H+ ⇌ dGDP + ADP | cytosol | 2.7.4.12, 2.7.4.8 | ert:EUR_10170 or ert:EUR_12480 or ert:EUR_05360 | -
rxn30429_c: 2'-Deoxyguanosine 5'-diphosphate:oxidized-thioredoxin | GDP + trdrd ⇌ H2O + dGDP + trdox | cytosol | 1.17.4.1 | bdo:EL88_08920 | -
rxn32378_c: 2'-Deoxyguanosine 5'-monophosphate phosphohydrolase | H2O + dGMP → Phosphate + Deoxyguanosine | cytosol | 3.1.3.5 | gpa:GPA_27650 or atu:Atu3770 | -
rxn27685_c: Adenylokinase | ATP + AMP + H+ ⇌ 2 ADP | cytosol | 2.7.4.3 | ere:EUBREC_0438 | -
rxn01446_c: Deoxyguanosine:orthophosphate ribosyltransferase | Guanine + deoxyribose-1-phosphate → Phosphate + Deoxyguanosine | cytosol | 2.4.2.1, 2.4.2.4 | ere:EUBREC_0297 | -
rxn01985_c: Deoxyinosine:orthophosphate ribosyltransferase | HYXN + deoxyribose-1-phosphate → Phosphate + Deoxyinosine | cytosol | 2.4.2.1, 2.4.2.4 | ere:EUBREC_0297 | -
rxn31973_c: 5'-Nucleotidase | H2O + AMP → Phosphate + Adenosine | cytosol | 3.1.3.5 | gpa:GPA_27650 or atu:Atu3770 | -
rxn33474_c: 2'-Deoxyadenosine 5'-monophosphate phosphohydrolase | H2O + dAMP → Phosphate + Deoxyadenosine | cytosol | 3.1.3.5 | gpa:GPA_27650 or atu:Atu3770 | -

Genes: ert:EUR_09340, ert:EUR_27650, ert:EUR_20150, scl:sce3998, rga:RGR602_CH00817, ter:Tery_3412, lbo:LBWT_16550, len:LEP3755_10520, sat:SYN_01428, cap:CLDAP_05270, arp:NIES39_E02730, dba:Dbac_0632, rhl:LPU83_pLPU83d0820, aba:Acid345_2395, mgin:FRZ54_06455, blq:L21SP5_03320, lfs:HFV01_24045, doe:DENOEST_3359, bof:FQV39_14950, dsf:UWK_00157, aaxa:NCTC10138_00241, ert:EUR_02270, arf:AR1Y2_1817, kzo:NCTC404_01161, fae:FAES_pFAES01112, afl:Aflv_1218, dvl:Dvul_0060, ere:EUBREC_2931, ere:EUBREC_2563, ere:EUBREC_1062, ert:EUR_21340, ert:EUR_10170, ert:EUR_12480, ert:EUR_05360, bpb:bpr_I0221, ert:EUR_17930, ere:EUBREC_0534, ere:EUBREC_2433, syf:Synpcc7942_2454, ert:EUR_13470, ert:EUR_02310, chv:CHELV3228_0390, thet:F1847_00030, ctyk:CTK_C12920, tmo:TMO_0687, ere:EUBREC_2469, tfu:Tfu_0420, ert:EUR_26620, brk:CWS35_01960, cad:Curi_c25190, maqu:Maq22A_c18930, bcee:V568_102001, rpe:RPE_1761, ert:EUR_21330, rob:CK5_30690, clt:CM240_2724, erm:EYR00_11420, ere:EUBREC_1125, ere:EUBREC_1526, pbq:C3V37_07720, ert:EUR_19690, ntr:B0W44_04475, ere:EUBREC_2604, ert:EUR_18370, ere:EUBREC_1087, ert:EUR_26670, pyn:PNA2_1521, tos:Theos_0154, ere:EUBREC_1527, ova:OBV_40530, ere:EUBREC_0438, bdo:EL88_08920, ert:EUR_31920, ert:EUR_19110, ere:EUBREC_1566, ere:EUBREC_0297, gpa:GPA_27650, atu:Atu3770, hco:LOKO_01542, ert:EUR_09430, ere:EUBREC_3176, ere:EUBREC_2545